Transport in an organism or community that the file does not name
Subsystem of genome1 (anttonalberdi/metadeep), a genome-scale metabolic model of an organism or community that the file does not name. It holds 4 reactions and 4 genes.
The model file names no subsystems; reactions are grouped by the subsystem or pathway that their identifiers have in BiGG, VMH, KEGG or MetaCyc, so a group may be only a fragment of its pathway.

1. type 2 NADH dehydrogenase
   H+ [extracellular] + NADH [extracellular] + a plastoquinone [cytosol] -> NAD+ [extracellular] + a plastoquinol [cytosol]
   Genes: NODE_8548_length_4788_cov_4.550180_2

2. RXN-12648
   a plastoquinone [cytosol] + 2 e- [cytosol] + 2 H+ [extracellular] -> a plastoquinol [cytosol]

3. RXN-21238
   NAD+ [extracellular] + H+ [extracellular] + 2 e- [cytosol] -> NADH [extracellular]

4. plastid envelope ATPase
   Ca2+ [cytosol] + ATP [cytosol] + H2O [cytosol] -> Ca2+ [extracellular] + ADP [cytosol] + phosphate [cytosol] + H+ [cytosol]
   Genes: (NODE_1997_length_14395_cov_6.474826_7) or (NODE_4627_length_7767_cov_5.436981_1) or (NODE_16888_length_2853_cov_5.296640_2)

Genes: NODE_8548_length_4788_cov_4.550180_2, NODE_1997_length_14395_cov_6.474826_7, NODE_4627_length_7767_cov_5.436981_1, NODE_16888_length_2853_cov_5.296640_2